Murein Recycling in Escherichia coli str. K-12 substr. MG1655
Subsystem of eciML1515-isozyme (HanhanXioyoge/ECOMAP), a genome-scale metabolic model of Escherichia coli str. K-12 substr. MG1655. It holds 27 reactions and 13 genes.
The model file names no subsystems; reactions are grouped by the subsystem or pathway that their identifiers have in BiGG, VMH, KEGG or MetaCyc, so a group may be only a fragment of its pathway.

- L-alanine-D-glutamate-meso-2,6-diaminoheptanedioate-D-alanine [periplasm] + H2O [periplasm] + 0.0365278 prot_pool [cytosol] -> L-alanine-D-glutamate-meso-2,6-diaminoheptanedioate [periplasm] + D-Alanine [periplasm]. Tetrapeptide L,D-carboxypeptidase (periplasm), encoded by mepS.
- N-Acetyl-D-glucosamine(anhydrous)N-Acetylmuramyl-tetrapeptide [periplasm] + H2O [periplasm] + 0.0365278 prot_pool [cytosol] -> D-Alanine [periplasm] + N-Acetyl-D-glucosamine(anhydrous)N-Acetylmuramyl-tripeptide [periplasm]. N-Acetyl-D-glucosamine(anhydrous)N-Acetylmuramyl-tetrapeptide L,D-carboxypeptidase (periplasmic), encoded by mepS.
- N-Acetyl-D-glucosamine(anhydrous)N-Acetylmuramyl-tripeptide [periplasm] + H+ [periplasm] -> N-Acetyl-D-glucosamine(anhydrous)N-Acetylmuramyl-tripeptide [cytosol] + H+ [cytosol]. GlcNAc-anhMurNAc tripeptide transport in via proton symport (periplasm), encoded by ampG.
- N-Acetyl-D-glucosamine(anhydrous)N-Acetylmuramyl-tripeptide + H2O + 18.6755 prot_pool -> L-alanine-D-glutamate-meso-2,6-diaminoheptanedioate + N-Acetyl-D-glucosamine(anhydrous)N-Acetylmuramic acid in the cytosol. N-Acetyl-D-glucosamine(anhydrous)N-Acetylmuramyl-tripeptide amidase, encoded by ampD.
- L-alanine-D-glutamate-meso-2,6-diaminoheptanedioate + H2O + 0.00107854 prot_pool -> Meso-2,6-Diaminoheptanedioate + L-alanine-D-glutamate in the cytosol. L-alanyl-gamma-D-glutamyl-meso-diaminopimelate hydrolase, encoded by mpaA.
- L-alanine-D-glutamate + 0.963167 prot_pool -> L-alanine-L-glutamate in the cytosol. L-alanyl-gamma-glutamate epimerase (EC 5.1.1.20), encoded by ycjG.
- L-alanine-L-glutamate + 0.566569 prot_pool -> L-alanine-D-glutamate in the cytosol. L-alanyl-gamma-glutamate epimerase (reversible) (EC 5.1.1.20), encoded by ycjG.
- L-alanine-L-glutamate + H2O + 0.0116042 prot_pool -> L-Alanine + L-Glutamate in the cytosol. L-alanyl-gamma-L-glutamate peptidase (EC 3.4.13.18), encoded by pepD.
- L-alanine-D-glutamate-meso-2,6-diaminoheptanedioate + ATP + UDP-N-acetylmuramate + 2.8683 prot_pool -> ADP + H+ + Phosphate + UDP-N-acetylmuramoyl-L-alanyl-D-gamma-glutamyl-meso-2,6-diaminopimelate in the cytosol. UDP-N-acetylmuramate:L-alanyl-gamma-D-glutamyl-meso-diaminopimelate ligase, encoded by mpl.
- N-Acetyl-D-glucosamine(anhydrous)N-Acetylmuramic acid + H2O + 0.101596 prot_pool -> N-Acetyl-D-glucosamine + 1,6-anhydrous-N-Acetylmuramate in the cytosol. N-Acetyl-D-glucosamine(anhydrous)N-Acetylmuramyl beta -1,4-N-acetylglucosaminidase, encoded by nagZ.
- N-Acetyl-D-glucosamine + ATP + 0.141209 prot_pool -> N-Acetyl-D-glucosamine 6-phosphate + ADP + H+ in the cytosol. N-acetylglucosamine kinase (EC 2.7.1.59), encoded by nagK.
- 1,6-anhydrous-N-Acetylmuramate + ATP + H2O + 0.0015673 prot_pool -> N-acetylmuramate 6-phosphate + ADP + H+ in the cytosol. 1,6-anhydrous-N-Acetylmuramate kinase, encoded by anmK.
- N-Acetyl-D-glucosamine(anhydrous)N-Acetylmuramyl-tripeptide + H2O + 0.101596 prot_pool -> N-Acetyl-D-glucosamine + 1,6-anhydrous-N-Acetylmuramyl-tripeptide in the cytosol. N-Acetyl-D-glucosamine(anhydrous)N-Acetylmuramyl-tripeptide beta -1,4-N-acetylglucosaminidase, encoded by nagZ.
- 1,6-anhydrous-N-Acetylmuramyl-tripeptide + H2O + 18.6755 prot_pool -> L-alanine-D-glutamate-meso-2,6-diaminoheptanedioate + 1,6-anhydrous-N-Acetylmuramate in the cytosol. Anhydrous-N-Acetylmuramyl-tripeptide amidase, encoded by ampD.
- N-Acetyl-D-glucosamine(anhydrous)N-Acetylmuramyl-tetrapeptide [periplasm] + H+ [periplasm] -> N-Acetyl-D-glucosamine(anhydrous)N-Acetylmuramyl-tetrapeptide [cytosol] + H+ [cytosol]. GlcNAc-anhMurNAc tetrapeptide transport in via proton symport (periplasm), encoded by ampG.
- N-Acetyl-D-glucosamine(anhydrous)N-Acetylmuramyl-tetrapeptide + H2O + 18.6755 prot_pool -> L-alanine-D-glutamate-meso-2,6-diaminoheptanedioate-D-alanine + N-Acetyl-D-glucosamine(anhydrous)N-Acetylmuramic acid in the cytosol. N-Acetyl-D-glucosamine(anhydrous)N-Acetylmuramyl-tetrapeptide amidase, encoded by ampD.
- L-alanine-D-glutamate-meso-2,6-diaminoheptanedioate-D-alanine + H2O + 0.058276 prot_pool -> L-alanine-D-glutamate-meso-2,6-diaminoheptanedioate + D-Alanine in the cytosol. Tetrapeptide L,D-carboxypeptidase, encoded by ldcA.
- L-alanine-D-glutamate-meso-2,6-diaminoheptanedioate-D-alanine + ATP + UDP-N-acetylmuramate + 2.8683 prot_pool -> ADP + H+ + Phosphate + UDP-N-acetylmuramoyl-L-alanyl-D-gamma-glutamyl-meso-2,6-diaminopimelate-D-alanine in the cytosol. UDP-N-acetylmuramate:L-alanyl-gamma-D-glutamyl-meso-diaminopimelate-D-alanine ligase, encoded by mpl.
- H2O + UDP-N-acetylmuramoyl-L-alanyl-D-gamma-glutamyl-meso-2,6-diaminopimelate-D-alanine + 0.058276 prot_pool -> D-Alanine + UDP-N-acetylmuramoyl-L-alanyl-D-gamma-glutamyl-meso-2,6-diaminopimelate in the cytosol. UDP-N-acetylmuramoyl-L-alanyl-D-gamma-glutamyl-meso-2,6-diaminopimelate-D-alanine L,D-carboxypeptidase, encoded by ldcA.
- N-Acetyl-D-glucosamine(anhydrous)N-Acetylmuramyl-tetrapeptide + H2O + 0.058276 prot_pool -> D-Alanine + N-Acetyl-D-glucosamine(anhydrous)N-Acetylmuramyl-tripeptide in the cytosol. N-Acetyl-D-glucosamine(anhydrous)N-Acetylmuramyl-tetrapeptide L,D-carboxypeptidase, encoded by ldcA.
- N-Acetyl-D-glucosamine(anhydrous)N-Acetylmuramyl-tetrapeptide + H2O + 0.101596 prot_pool -> N-Acetyl-D-glucosamine + 1,6-anhydrous-N-Acetylmuramyl-tetrapeptide in the cytosol. N-Acetyl-D-glucosamine(anhydrous)N-Acetylmuramyl-tetrapeptide beta -1,4-N-acetylglucosaminidase, encoded by nagZ.
- 1,6-anhydrous-N-Acetylmuramyl-tetrapeptide + H2O + 18.6755 prot_pool -> L-alanine-D-glutamate-meso-2,6-diaminoheptanedioate-D-alanine + 1,6-anhydrous-N-Acetylmuramate in the cytosol. Anhydrous-N-Acetylmuramyl-tetrapeptide amidase, encoded by ampD.
- 1,6-anhydrous-N-Acetylmuramyl-tetrapeptide + H2O + 0.058276 prot_pool -> D-Alanine + 1,6-anhydrous-N-Acetylmuramyl-tripeptide in the cytosol. Anhydrous-N-Acetylmuramyl-tetrapeptide L,D-carboxypeptidase, encoded by ldcA.
- N-Acetyl-D-glucosamine(anhydrous)N-Acetylmuramic acid [periplasm] + H+ [periplasm] -> N-Acetyl-D-glucosamine(anhydrous)N-Acetylmuramic acid [cytosol] + H+ [cytosol]. GlcNAc-anhMurNAc transport in via proton symport (periplasm), encoded by ampG.
- D-Alanyl-D-alanine + H2O + 0.00747779 prot_pool -> 2 D-Alanine in the cytosol. D-alanine-D-alanine dipeptidase (EC 3.4.13.22), encoded by ddpX.
- H2O [periplasm] + Two disacharide linked murein units, tripeptide crosslinked tripeptide (A2pm->A2pm) (middle of chain) [periplasm] + 0.0899026 prot_pool [cytosol] -> Two linked disacharide tripeptide murein units (uncrosslinked, middle of chain) [periplasm]. Murein L,D-endopeptidase (murein3px3p) (periplasm), encoded by mepA.
- H2O [periplasm] + Two disacharide linked murein units, pentapeptide corsslinked tripeptide (A2pm->A2pm) (middle of chain) [periplasm] + 0.0935228 prot_pool [cytosol] -> Two linked disacharide pentapeptide and tripeptide murein units (uncrosslinked, middle of chain) [periplasm]. Murein L,D-endopeptidase (murein5px3p) (periplasm), encoded by mepA.

Genes: ldcA, mepS, nagK, ampD, nagZ, ampG, ddpX, ycjG, anmK, mpaA, pepD, mepA, mpl